B_vulgatus (behzadk/ParaGEM): Murein Biosynthesis
Organism: an organism or community that the file does not name
12 reactions and 6 genes.
The model file names no subsystems; reactions are grouped by the subsystem or pathway that their identifiers have in BiGG, VMH, KEGG or MetaCyc, so a group may be only a fragment of its pathway.

reaction | equation | compartment | EC | gene rule | PMID
N-Acetylneuraminate pyruvate-lyase | N-Acetyl-D-mannosamine + H2O + Phosphoenolpyruvate → N-Acetylneuraminate + Phosphate | cytosol | 2.5.1.56 | ABR41642_1 | -
Murein D,D-carboxypeptidase (murein5p3p) (periplasm) | H2O + Two linked disacharide pentapeptide and tripeptide murein units (uncrosslinked, middle of chain) → D-Alanine + Two linked disacharide tetrapeptide and tripeptide murein units (uncrosslinked, middle of chain) | periplasm | 3.4.16.4 | ABR38799_1 | -
Murein polymerizing transglycosylase | 2 Undecaprenyl-diphospho-N-acetylmuramoyl-(N-acetylglucosamine)-L-ala-D-glu-meso-2,6-diaminopimeloyl-D-ala-D-ala [cytosol] → 2 H+ [cytosol] + 2 Undecaprenyl diphosphate [cytosol] + Two linked disacharide pentapeptide murein units (uncrosslinked, middle of chain) [periplasm] | several | - | ABR39090_1 or ABR40962_1 | -
Murein crosslinking transpeptidase 1A:(A2pm->D-ala) (periplasm) | Two linked disacharide pentapeptide murein units (uncrosslinked, middle of chain) → D-Alanine + Two disacharide linked murein units, pentapeptide crosslinked tetrapeptide (A2pm->D-ala) (middle of chain) | periplasm | - | ABR39501_1 | -
Murein D,D-carboxypeptidase (murein5px4p) (periplasm) | H2O + Two disacharide linked murein units, pentapeptide crosslinked tetrapeptide (A2pm->D-ala) (middle of chain) → D-Alanine + Two disacharide linked murein units, tetrapeptide corsslinked tetrapeptide (A2pm->D-ala) (middle of chain) | periplasm | 3.4.16.4 | ABR38799_1 | -
Murein crosslinking transpeptidase 1B:(A2pm->A2pm) (periplasm) | Two linked disacharide pentapeptide murein units (uncrosslinked, middle of chain) → D-Alanyl-D-alanine + Two disacharide linked murein units, pentapeptide corsslinked tripeptide (A2pm->A2pm) (middle of chain) | periplasm | - | ABR39501_1 | -
Murein L,D-carboxypeptidase (murein5px3p) (periplasm) | H2O + Two disacharide linked murein units, pentapeptide corsslinked tripeptide (A2pm->A2pm) (middle of chain) → D-Alanyl-D-alanine + Two disacharide linked murein units, tripeptide crosslinked tripeptide (A2pm->A2pm) (middle of chain) | periplasm | 3.4.17.13 | - | -
Murein D,D-carboxypeptidase (murein5p5p) (periplasm) | H2O + Two linked disacharide pentapeptide murein units (uncrosslinked, middle of chain) → D-Alanine + Two linked disacharide pentapeptide and tetrapeptide murein units (uncrosslinked, middle of chain) | periplasm | 3.4.16.4 | ABR38799_1 | -
Murein D,D-carboxypeptidase (murein5p4p) (periplasm) | H2O + Two linked disacharide pentapeptide and tetrapeptide murein units (uncrosslinked, middle of chain) → D-Alanine + Two linked disacharide tetrapeptide murein units (uncrosslinked, middle of chain) | periplasm | 3.4.16.4 | ABR38799_1 | -
Murein polymerizing transglycosylase 2 (three linked units) | Undecaprenyl-diphospho-N-acetylmuramoyl-(N-acetylglucosamine)-L-ala-D-glu-meso-2,6-diaminopimeloyl-D-ala-D-ala [cytosol] + Two linked disacharide pentapeptide murein units (uncrosslinked, middle of chain) [periplasm] → H+ [cytosol] + Undecaprenyl diphosphate [cytosol] + Three linked disacharide pentapeptide murein units (uncrosslinked, middle of chain) [periplasm] | several | - | ABR40970_1 | -
Murein crosslinking transpeptidase 1A:(A2pm->D-ala) (periplasm) | Three linked disacharide pentapeptide murein units (uncrosslinked, middle of chain) → 2 D-Alanine + Three disacharide linked murein units (pentapeptide crosslinked tetrapeptide (A2pm->D-ala) tetrapeptide corsslinked tetrapeptide (A2pm->D-ala)) (middle of chain) | periplasm | - | ABR39501_1 | -
Murein D,D-carboxypeptidase (murein5px4px4p) (periplasm) | H2O + Three disacharide linked murein units (pentapeptide crosslinked tetrapeptide (A2pm->D-ala) tetrapeptide corsslinked tetrapeptide (A2pm->D-ala)) (middle of chain) → D-Alanine + Three disacharide linked murein units (tetrapeptide crosslinked tetrapeptide (A2pm->D-ala) & tetrapeptide corsslinked tetrapeptide (A2pm->D-ala)) (middle of chain) | periplasm | 3.4.16.4 | ABR38799_1 | -

Genes: ABR41642_1, ABR39501_1, ABR38799_1, ABR39090_1, ABR40962_1, ABR40970_1